Organism: Mus musculus
Category: Metabolic
Propagated by homology from PW026873

## Description
A triglyceride (TG, triacylglycerol, TAG, or triacylglyceride) is an ester derived from glycerol and three fatty acids. Triglycerides are the main constituents of body fat in humans and other animals, as well as vegetable fat. They are also present in the blood to enable the bidirectional transference of adipose fat and blood glucose from the liver, and are a major component of human skin oils (Wikipedia). De novo biosynthesis of triglycerides is also known as the phosphatidic acid pathway, and it is mainly associated with the liver and adipose tissue. All membrane-localized enzymes are coloured dark green in the image. First, dihydroxyacetone phosphate (or glycerone phosphate) from glycolysis is used by the cytosolic enzyme glycerol-3-phosphate dehydrogenase [NAD(+)] to synthesize sn-glycerol 3-phosphate. Second, the mitochondrial outer membrane enzyme glycerol-3-phosphate acyltransferase esterifies an acyl-group to the sn-1 position of sn-glycerol 3-phosphate to form 1-acyl-sn-glycerol 3-phosphate (lysophosphatidic acid or LPA). The next three steps are localized to the endoplasmic reticulum membrane. The enzyme 1-acyl-sn-glycerol-3-phosphate acyltransferase converts LPA into phosphatidic acid (1,2-diacyl-sn-glycerol 3-phosphate) by esterifying an acyl-group to the sn-2 position of the glycerol backbone. Next, magnesium-dependent phosphatidate phosphatase catalyzes the conversion of phosphatidic acid into diacylglycerol. Last, the enzyme diacylglycerol O-acyltransferase synthesizes triacylglycerol from diacylglycerol and a fatty acyl-CoA.

## Reactions
1. NADH + Dihydroxyacetone phosphate + Hydrogen Ion => NAD + Glycerol 3-phosphate; catalyst: Glycerol-3-phosphate dehydrogenase [NAD(+)], cytoplasmic (Gpd1)
2. Eicosatetraenoyl-CoA + Glycerol 3-phosphate => Coenzyme A + LPA(20:4(8Z,11Z,14Z,17Z)/0:0); catalyst: Glycerol-3-phosphate acyltransferase 1, mitochondrial (Gpam)
3. Transport: LPA(20:4(8Z,11Z,14Z,17Z)/0:0) [Mitochondrial Outer Membrane] => LPA(20:4(8Z,11Z,14Z,17Z)/0:0) [Endoplasmic Reticulum Membrane]
4. LPA(20:4(8Z,11Z,14Z,17Z)/0:0) + Eicosatetraenoyl-CoA => Coenzyme A + PA(20:4(8Z,11Z,14Z,17Z)/20:4(8Z,11Z,14Z,17Z)); catalyst: 1-acyl-sn-glycerol-3-phosphate acyltransferase beta (Agpat2)
5. Water + PA(20:4(8Z,11Z,14Z,17Z)/20:4(8Z,11Z,14Z,17Z)) => DG(20:4(8Z,11Z,14Z,17Z)/20:4(8Z,11Z,14Z,17Z)/0:0) + Phosphate; catalyst: Phosphatidate phosphatase LPIN1 (Lpin1)
6. DG(20:4(8Z,11Z,14Z,17Z)/20:4(8Z,11Z,14Z,17Z)/0:0) + Docosahexaenoyl-CoA => Coenzyme A + TG(20:4(8Z,11Z,14Z,17Z)/20:4(8Z,11Z,14Z,17Z)/22:6(4Z,7Z,10Z,13Z,16Z,19Z)); catalyst: Diacylglycerol O-acyltransferase 1 (Dgat1)

## Linked pathways
Glycolysis via Dihydroxyacetone phosphate

## Proteins
Diacylglycerol O-acyltransferase 1 (Dgat1, Q9Z2A7); Glycerol-3-phosphate acyltransferase 1, mitochondrial (Gpam, Q61586); Phosphatidate phosphatase LPIN1 (Lpin1, Q91ZP3); 1-acyl-sn-glycerol-3-phosphate acyltransferase beta (Agpat2, Q8K3K7); Glycerol-3-phosphate dehydrogenase [NAD(+)], cytoplasmic (Gpd1, P13707)

## Metabolites
Coenzyme A; DG(20:4(8Z,11Z,14Z,17Z)/20:4(8Z,11Z,14Z,17Z)/0:0); Dihydroxyacetone phosphate; Docosahexaenoyl-CoA; Eicosatetraenoyl-CoA; Glycerol 3-phosphate; Hydrogen Ion; LPA(20:4(8Z,11Z,14Z,17Z)/0:0); NAD; NADH; PA(20:4(8Z,11Z,14Z,17Z)/20:4(8Z,11Z,14Z,17Z)); Phosphate; TG(20:4(8Z,11Z,14Z,17Z)/20:4(8Z,11Z,14Z,17Z)/22:6(4Z,7Z,10Z,13Z,16Z,19Z)); Water

## References
PMID 8944226

Pathway: De Novo Triacylglycerol Biosynthesis TG(20:4(8Z,11Z,14Z,17Z)/20:4(8Z,11Z,14Z,17Z)/22:6(4Z,7Z,10Z,13Z,16Z,19Z)) (SMP0068126, PW069136)